iCN718 strain model 405416.6: Intracellular source/sink
Organism: Acinetobacter baumannii strain 405416.6
1 reaction.

Boundary reactions, cytosol, enters the system: Acyl carrier protein.